29391.22 (emmamglass/ProbioticsAndWomensHealth): Glutathione metabolism
Organism: Gemella morbillorum
5 reactions and 5 genes.
The model file names no subsystems; reactions are grouped by the subsystem or pathway that their identifiers have in BiGG, VMH, KEGG or MetaCyc, so a group may be only a fragment of its pathway.
The model names genes by KEGG entries, such as gmo:NCTC11323_01084. These are probably homologs, not this organism's own genes.

1. Cytosol Aminopeptidase (rxn31689_c), EC 3.4.11.1, 3.4.11.2, 3.4.11.23
   R-S-Cysteinylglycine + H2O <=> R-S-Alanine + Glycine  (cytosol)
   Genes: gmo:NCTC11323_01084

2. L-cysteinylglycine dipeptidase (rxn32991_c), EC 3.4.11.1, 3.4.11.2, 3.4.11.23
   Cys-Gly + H2O <=> Glycine + L-Cysteine  (cytosol)
   Genes: gmo:NCTC11323_01084

3. Gamma-Glutamylcysteine Synthetase (rxn27893_c), EC 6.3.2.2
   ATP + L-Glutamate + L-Cysteine => gamma-Glutamylcysteine + ADP + Phosphate + H+  (cytosol)
   Genes: gmo:NCTC11323_01433

4. GLUTATHIONE PEROXIDASE 6 (rxn33349_c), EC 1.11.1.9
   H2O2 + 2 GSH => 2 H2O + Oxidized glutathione  (cytosol)
   Genes: shv:AAT16_06055

5. Glutathione Reductase (Nadph) (rxn32133_c), EC 1.6.4.2, 1.8.1.7
   NADPH + H+ + Oxidized glutathione <=> NADP + 2 GSH  (cytosol)
   Genes: gmo:NCTC11323_00352 or llm:llmg_2331